One subsystem of AGORA2 Streptococcus agalactiae STIR CD 29, a genome-scale metabolic model of Streptococcus agalactiae STIR CD 29, version 2.01: 5 reactions and 8 genes.

1. acetolactate decarboxylase, EC 4.1.1.5
   (S)-2-Acetolactate + H+ => (R)-Acetoin + CO2  (cytosol)
   Genes: SAG0133_RS0107305

2. acetoin dehydrogenase complex, EC 2.3.1.190
   (R)-Acetoin + CoA + NAD+ <=> Acetaldehyde + Acetyl-CoA + H+ + NADH  (cytosol)
   Genes: SAG0133_RS0102570 and SAG0133_RS0102580 and SAG0133_RS0102565 and SAG0133_RS0102575

3. R R butanediol dehydrogenase, EC 1.1.1.4
   R R 2 3 Butanediol + NAD+ <=> (R)-Acetoin + H+ + NADH  (cytosol)
   Genes: SAG0133_RS0104530

4. acetoacetyl-CoA reductase reversible
   Acetoacetyl-CoA + H+ + NADPH => (S)-3-hydroxybutanoyl-CoA(4-) + NADP+  (cytosol)
   Genes: SAG0133_RS0100660

5. succinate-semialdehyde dehydrogenase (NAD), reversible, EC 1.2.1.16, 1.2.1.24
   H2O + NAD+ + Succinic semialdehyde <=> 2 H+ + NADH + Succinate  (cytosol)
   Genes: SAG0133_RS0103175

Subsystem: Butanoate metabolism